Entner-Doudoroff shunt in an organism or community that the file does not name
Subsystem of GCA_002959915.1 (dienerlab/2026_strain_course), a genome-scale metabolic model of an organism or community that the file does not name. It holds 3 reactions and 4 genes.

reaction | equation | compartment | EC | gene rule | PMID
rxn01477_c0: 6-Phospho-D-gluconate hydro-lyase(2-dehydro-3-deoxy-6-phospho-D-gluconate-forming) | 6-Phospho-D-gluconate -> H2O + 2-Keto-3-deoxy-6-phosphogluconate | cytosol | 4.2.1.12 | PPDE01000003_1_253 | -
rxn15044_c0: D-4-Hydroxy-2-oxoglutarate glyoxylate-lyase | (2R)-2-hydroxy-4-oxopentanedioate <-> Pyruvate + Glyoxalate | cytosol | 4.1.1.112 | PPDE01000001_1_144 or PPDE01000008_1_142 or PPDE01000008_1_657 | -
rxn15296_c0: 6-Phospho-D-gluconate hydro-lyase(2-dehydro-3-deoxy-6-phospho-D-gluconate-forming) | 6-Phospho-D-gluconate -> H2O + 2-Dehydro-3-deoxy-D-galactonate 6-phosphate | cytosol | 4.2.1.12 | PPDE01000003_1_253 | -